KBase model GCF_001880325.1: Ubiquinone and other terpenoid-quinone biosynthesis
Organism: Thermus brockianus
12 reactions and 4 genes.
The model file names no subsystems; reactions are grouped by the subsystem or pathway that their identifiers have in BiGG, VMH, KEGG or MetaCyc, so a group may be only a fragment of its pathway.

1. L-Tyrosine:2-oxoglutarate aminotransferase (rxn00527_c0), EC 2.6.1.1, 2.6.1.5, 2.6.1.57
   2-Oxoglutarate + L-Tyrosine <=> L-Glutamate + p-hydroxyphenylpyruvate  (cytosol)
   Genes: (A0O31_RS10720 and A0O31_RS05840) or A0O31_RS08115

2. 4-Hydroxyphenylpyruvate:oxygen oxidoreductase (hydroxylating,decarboxylating) (rxn01827_c0), EC 1.13.11.27
   O2 + p-hydroxyphenylpyruvate <=> CO2 + Homogentisate  (cytosol)
   Genes: A0O31_RS00515

3. Chorismate hydroxymutase (rxn01258_c0), EC 5.4.4.2, 5.4.99.6
   Chorismate => Isochorismate  (cytosol)

4. all-trans-octaprenyl-diphosphate:4-hydroxybenzoate 3-octaprenyltransferase (rxn03893_c0), EC 2.5.1.-, 2.5.1.39
   4-Hydroxybenzoate + Farnesylfarnesylgeraniol => PPi + H+ + 3-Octaprenyl-4-hydroxybenzoate  (cytosol)

5. 3-octaprenyl-4-hydroxybenzoate carboxy-lyase (rxn03393_c0), EC 4.1.1.-
   H+ + 3-Octaprenyl-4-hydroxybenzoate => CO2 + 2-Octaprenylphenol  (cytosol)

6. rxn03397_c0, EC 2.1.1.201
   S-Adenosyl-L-methionine + 2-Octaprenyl-6-methoxy-1,4-benzoquinone => S-Adenosyl-homocysteine + H+ + 2-Octaprenyl-3-methyl-6-methoxy-1,4-benzoquinone  (cytosol)

7. 2-Octaprenyl-3-methyl-6-methoxy-1,4-benzoquinone ,NADPH2:oxygen oxidoreductase (rxn04139_c0), EC 1.14.13.-
   NADPH + O2 + H+ + 2-Octaprenyl-3-methyl-6-methoxy-1,4-benzoquinone => H2O + NADP + 2-Octaprenyl-3-methyl-5-hydroxy-6-methoxy-1,4-benzoquinone  (cytosol)

8. 3-demethylubiquinone-9 3-o-methyltransferase (rxn11946_c0), EC 2.1.1.64
   S-Adenosyl-L-methionine + 2-Octaprenyl-3-methyl-5-hydroxy-6-methoxy-1,4-benzoquinone => S-Adenosyl-homocysteine + H+ + Ubiquinone-8  (cytosol)

9. (1R,6R)-6-hydroxy-2-succinylcyclohexa-2,4-diene-1-carboxylate hydrolyase (2-succinylbenzoate-forming) (rxn02832_c0), EC 4.2.1.113
   SHCHC => H2O + Succinylbenzoate  (cytosol)

10. O-Succinylbenzoate:CoA ligase (AMP-forming) (rxn02831_c0), EC 6.2.1.26
   ATP + CoA + Succinylbenzoate => PPi + AMP + H+ + Succinylbenzoyl-CoA  (cytosol)

11. O-Succinylbenzoyl-CoA 1,4-dihydroxy-2-naphthoate-lyase (rxn02898_c0), EC 4.1.3.36
   Succinylbenzoyl-CoA => CoA + 1-4-Dihydroxy-2-naphthoate  (cytosol)

12. S-adenosyl-L-methionine:3-(all-trans-octaprenyl)benzene-1,2-diol 2-O-methyltransferase (rxn03395_c0), EC 2.1.1.222
   S-Adenosyl-L-methionine + 2-Octaprenyl-6-hydroxyphenol => S-Adenosyl-homocysteine + H+ + 2-Octaprenyl-6-methoxyphenol  (cytosol)